A KEGG organism pathway
Organism: Staphylococcus aureus 04-02981 (MRSA) (Prokaryotes > Bacteria > Bacilli > Staphylococcus)
Projected from a reference pathway through KEGG orthologs, so not all of it need apply to this organism.

[Reactions]
  D-Ribose 5-phosphate + D-Glyceraldehyde 3-phosphate + L-Glutamine => Pyridoxal phosphate. D-Ribose 5-phosphate + D-Glyceraldehyde 3-phosphate + L-Glutamine <=> Pyridoxal phosphate + L-Glutamate + 3 H2O + Orthophosphate (R10089, EC 4.3.3.6). Catalysed by pyridoxal 5'-phosphate synthase pdxS subunit: SA2981_0494; pyridoxal 5'-phosphate synthase pdxT subunit: SA2981_0495.
  O-Phospho-4-hydroxy-L-threonine => 4-Hydroxy-L-threonine. O-Phospho-4-hydroxy-L-threonine + H2O <=> 4-Hydroxy-L-threonine + Orthophosphate (R05086, EC 4.2.3.1). Catalysed by threonine synthase: thrC (SA2981_1284).
  Pyridoxal => Pyridoxal phosphate. ATP + Pyridoxal <=> ADP + Pyridoxal phosphate (R00174, EC 2.7.1.35). Catalysed by pyridoxine kinase: SA2981_0557.
  Pyridoxine => Pyridoxine phosphate. ATP + Pyridoxine <=> ADP + Pyridoxine phosphate (R01909, EC 2.7.1.35). Catalysed by pyridoxine kinase: SA2981_0557.
  Pyridoxamine => Pyridoxamine phosphate. ATP + Pyridoxamine <=> ADP + Pyridoxamine phosphate (R02493, EC 2.7.1.35). Catalysed by pyridoxine kinase: SA2981_0557.

This pathway is Vitamin B6 metabolism - Staphylococcus aureus 04-02981 (MRSA).
KEGG pathway suy00750
Class: Metabolism > Metabolism of cofactors and vitamins

[Modules complete in this genome]
  Pyridoxal phosphate biosynthesis, R5P + glyceraldehyde-3P + glutamine => pyridoxal-P (M00916)
